lane121s003954_shovill (franciscozorrilla/soil_auxo): Membrane Lipid Metabolism
Organism: an organism or community that the file does not name
36 reactions and 16 genes.
The model file names no subsystems; reactions are grouped by the subsystem or pathway that their identifiers have in BiGG, VMH, KEGG or MetaCyc, so a group may be only a fragment of its pathway.

reaction | equation | compartment | EC | gene rule | PMID
Acetyl-CoA acyltransferase (hexadecanoyl-CoA), (r) | 3-Oxooctadecanoyl-CoA + CoA <-> Acetyl-CoA + Palmitoyl-CoA (n-C16:0CoA) | cytosol | - | - | -
Acetyl-CoA C-acetyltransferase | 2 Acetyl-CoA <-> Acetoacetyl-CoA + CoA | cytosol | 2.3.1.9 | contig00006_159 | -
3-hydroxyacyl-CoA dehydrogenase (acetoacetyl-CoA) | Acetoacetyl-CoA + H+ + NADH <-> (S)-3-Hydroxybutanoyl-CoA + NAD+ | cytosol | 1.1.1.35 | contig00005_86 | -
3-hydroxyacyl-CoA dehydratase (3-hydroxybutanoyl-CoA) | (S)-3-Hydroxybutanoyl-CoA <-> Crotonoyl-CoA + H2O | cytosol | 4.2.1.150, 4.2.1.17, 4.2.1.55 | contig00013_85 | -
Acetyl-CoA C-acyltransferase (butanoyl-CoA) (r) | Acetyl-CoA + Butanoyl-CoA <-> 3-Oxohexanoyl-CoA + CoA | cytosol | 2.3.1.16, 2.3.1.9 | contig00003_30 | -
3-hydroxyacyl-CoA dehydrogenase (3-oxohexanoyl-CoA) | 3-Oxohexanoyl-CoA + H+ + NADH <-> (S)-3-Hydroxyhexanoyl-CoA + NAD+ | cytosol | 1.1.1.211, 1.1.1.35 | contig00003_31 or contig00005_86 | -
3-hydroxyacyl-CoA dehydratase (3-hydroxyhexanoyl-CoA) | (S)-3-Hydroxyhexanoyl-CoA <-> H2O + Trans-Hex-2-enoyl-CoA | cytosol | 4.2.1.17, 4.2.1.74 | contig00002_246 or contig00008_141 or contig00013_85 | -
Acyl-CoA dehydrogenase (hexanoyl-CoA) | FAD + Hexanoyl-CoA (n-C6:0CoA) <-> FADH2 + Trans-Hex-2-enoyl-CoA | cytosol | 1.3.99.3 | contig00005_89 | -
Acetyl-CoA C-acyltransferase (hexanoyl-CoA) (r) | Acetyl-CoA + Hexanoyl-CoA (n-C6:0CoA) <-> 3-Oxooctanoyl-CoA + CoA | cytosol | 2.3.1.9 | contig00003_30 | -
3-hydroxyacyl-CoA dehydrogenase (3-oxooctanoyl-CoA) | 3-Oxooctanoyl-CoA + H+ + NADH <-> (S)-3-Hydroxyoctanoyl-CoA + NAD+ | cytosol | 1.1.1.211, 1.1.1.35 | contig00003_31 or contig00005_86 | -
3-hydroxyacyl-CoA dehydratase (3-hydroxyoctanoyl-CoA) | (S)-3-Hydroxyoctanoyl-CoA <-> H2O + Trans-Oct-2-enoyl-CoA | cytosol | 4.2.1.17, 4.2.1.74 | contig00002_246 or contig00008_141 or contig00013_85 | -
Acyl-CoA dehydrogenase (octanoyl-CoA) | FAD + Octanoyl-CoA (n-C8:0CoA) <-> FADH2 + Trans-Oct-2-enoyl-CoA | cytosol | 1.3.3.6, 1.3.8.7, 1.3.8.8, 1.3.99.-, 1.3.99.3 | contig00005_89 | -
Acetyl-CoA C-acyltransferase (octanoyl-CoA) (r) | Acetyl-CoA + Octanoyl-CoA (n-C8:0CoA) <-> 3-Oxodecanoyl-CoA + CoA | cytosol | 2.3.1.16, 2.3.1.9 | contig00003_30 | -
3-hydroxyacyl-CoA dehydrogenase (3-oxodecanoyl-CoA) | 3-Oxodecanoyl-CoA + H+ + NADH <-> (S)-3-Hydroxydecanoyl-CoA + NAD+ | cytosol | 1.1.1.211, 1.1.1.35 | contig00003_31 or contig00005_86 | -
3-hydroxyacyl-CoA dehydratase (3-hydroxydecanoyl-CoA) | (S)-3-Hydroxydecanoyl-CoA <-> Trans-Dec-2-enoyl-CoA + H2O | cytosol | 4.2.1.17, 4.2.1.74 | contig00002_246 or contig00008_141 or contig00013_85 | -
Acyl-CoA dehydrogenase (decanoyl-CoA) | Decanoyl-CoA (n-C10:0CoA) + FAD <-> Trans-Dec-2-enoyl-CoA + FADH2 | cytosol | 1.3.99.3 | contig00005_89 | -
Acetyl-CoA C-acyltransferase (tetradecanoyl-CoA) (r) | Acetyl-CoA + Tetradecanoyl-CoA (n-C14:0CoA) <-> 3-Oxohexadecanoyl-CoA + CoA | cytosol | 2.3.1.155, 2.3.1.16, 2.3.1.9 | contig00003_30 | -
3-hydroxyacyl-CoA dehydrogenase (3-oxohexadecanoyl-CoA) | 3-Oxohexadecanoyl-CoA + H+ + NADH <-> (S)-3-Hydroxyhexadecanoyl-CoA + NAD+ | cytosol | 1.1.1.211, 1.1.1.35 | contig00003_31 or contig00005_86 | -
3-hydroxyacyl-CoA dehydratase (3-hydroxyhexadecanoyl-CoA) | (S)-3-Hydroxyhexadecanoyl-CoA <-> H2O + Trans-Hexadec-2-enoyl-CoA | cytosol | 4.2.1.17, 4.2.1.74 | contig00002_246 or contig00008_141 or contig00013_85 | -
Acyl-CoA dehydrogenase (hexadecanoyl-CoA) | FAD + Palmitoyl-CoA (n-C16:0CoA) <-> FADH2 + Trans-Hexadec-2-enoyl-CoA | cytosol | 1.3.3.6, 1.3.8.7, 1.3.8.8, 1.3.8.9, 1.3.99.-, 1.3.99.3 | contig00005_89 | -
3-cis-2-trans-enoyl-CoA isomerase | Hexadecenoyl-CoA (n-C16:1CoA) <-> Trans-Hexadec-2-enoyl-CoA | cytosol | 5.3.3.8 | contig00013_85 | -
Acetyl-CoA carboxylase | Acetyl-CoA + ATP + Bicarbonate -> ADP + H+ + Malonyl CoA + Phosphate | cytosol | 6.4.1.2 | contig00008_144 or contig00009_142 or (contig00002_296 and contig00002_297 and contig00009_106 and contig00009_107 and contig00010_11) | -
Malonyl-CoA-ACP transacylase | Acyl carrier protein + Malonyl CoA <-> CoA + Malonyl-[acyl-carrier protein] | cytosol | 2.3.1.-, 2.3.1.0, 2.3.1.39, 2.3.1.85, 2.3.1.86 | contig00001_261 | -
Acyl-CoA dehydrogenase (butanoyl-CoA) | Butanoyl-CoA + FAD -> Crotonoyl-CoA + FADH2 | cytosol | 1.3.3.6, 1.3.8.1, 1.3.8.7, 1.3.99.-, 1.3.99.3 | contig00005_89 | -
Acyl-CoA dehydrogenase (dodecanoyl-CoA) | Dodecanoyl-CoA (n-C12:0CoA) + FAD <-> Trans-Dodec-2-enoyl-CoA + FADH2 | cytosol | 1.3.3.6, 1.3.8.7, 1.3.8.8, 1.3.99.-, 1.3.99.3 | contig00005_89 | -
3-hydroxyacyl-CoA dehydratase (3-hydroxydodecanoyl-CoA) | (S)-3-Hydroxydodecanoyl-CoA <-> Trans-Dodec-2-enoyl-CoA + H2O | cytosol | 4.2.1.17, 4.2.1.74 | contig00013_85 | -
Acyl-CoA dehydrogenase (tetradecanoyl-CoA) | FAD + Tetradecanoyl-CoA (n-C14:0CoA) <-> FADH2 + Trans-Tetradec-2-enoyl-CoA | cytosol | 1.3.3.6, 1.3.8.7, 1.3.8.8, 1.3.8.9, 1.3.99.-, 1.3.99.3 | contig00005_89 | -
3-cis-2-trans-enoyl-CoA isomerase | Tetradecenoyl-CoA (n-C14:1CoA) <-> Trans-Tetradec-2-enoyl-CoA | cytosol | 5.3.3.8 | contig00013_85 | -
3-hydroxyacyl-CoA dehydratase (3-hydroxytetradecanoyl-CoA) | (S)-3-Hydroxytetradecanoyl-CoA <-> H2O + Trans-Tetradec-2-enoyl-CoA | cytosol | 4.2.1.17, 4.2.1.74 | contig00002_246 or contig00008_141 or contig00013_85 | -
Acyl-CoA dehydrogenase (octadecanoyl-CoA) | FAD + Stearoyl-CoA (n-C18:0CoA) <-> FADH2 + Trans-Octadec-2-enoyl-CoA | cytosol | - | contig00005_89 | -
3-cis-2-trans-enoyl-CoA isomerase | Octadecenoyl-CoA (n-C18:1CoA) <-> Trans-Octadec-2-enoyl-CoA | cytosol | 5.3.3.8 | contig00013_85 | -
3-hydroxyacyl-CoA dehydratase (3-hydroxyoctadecanoyl-CoA) | (S)-3-Hydroxyoctadecanoyl-CoA <-> H2O + Trans-Octadec-2-enoyl-CoA | cytosol | 4.2.1.134, 4.2.1.17 | contig00013_85 | -
3-hydroxyacyl-CoA dehydrogenase (3-oxododecanoyl-CoA) | 3-Oxododecanoyl-CoA + H+ + NADH <-> (S)-3-Hydroxydodecanoyl-CoA + NAD+ | cytosol | 1.1.1.211, 1.1.1.35 | contig00003_31 or contig00005_86 | -
3-hydroxyacyl-CoA dehydrogenase (3-oxotetradecanoyl-CoA) | 3-Oxotetradecanoyl-CoA + H+ + NADH <-> (S)-3-Hydroxytetradecanoyl-CoA + NAD+ | cytosol | 1.1.1.211, 1.1.1.35 | contig00003_31 or contig00005_86 | -
3-hydroxyacyl-CoA dehydrogenase (3-oxooctadecanoyl-CoA), peroxisomal | 3-Oxooctadecanoyl-CoA + H+ + NADH <-> (S)-3-Hydroxyoctadecanoyl-CoA + NAD+ | cytosol | 1.1.1.35 | contig00005_86 | -
3-hydroxyacyl-CoA dehydratase (3-hydroxypentanoyl-CoA) | 3-Hydroxypentoyl-CoA <-> H2O + Pent-2-enoyl-CoA | cytosol | - | contig00013_85 | -

Genes: contig00006_159, contig00003_30, contig00008_144, contig00009_142, contig00002_296, contig00002_297, contig00009_106, contig00009_107, contig00010_11, contig00005_89, contig00013_85, contig00002_246, contig00008_141, contig00005_86, contig00003_31, contig00001_261